1496.5909.PATRIC.KEGGprot.bhi (csbl/cdifficile_diet_interactions): Butanoate metabolism
Organism: an organism or community that the file does not name
7 reactions and 16 genes.
The model file names no subsystems; reactions are grouped by the subsystem or pathway that their identifiers have in BiGG, VMH, KEGG or MetaCyc, so a group may be only a fragment of its pathway.
Identifiers like cni:Calni_0776 are KEGG genes, often of other species, which seem to stand in for this genome's matching genes.

1. Butanoyl-Coa:Phosphate Butanoyltransferase (rxn00871_c), EC 2.3.1.19
   Butyryl-CoA + Phosphate ⇌ Butanoylphosphate + CoA  (cytosol)
   Genes: cni:Calni_0776 or ddf:DEFDS_1240 or cdf:CD630_01120 or cdf:CD630_07150 or cdf:CD630_24250

2. Atp:Butanoate 1-Phosphotransferase (rxn01236_c), EC 2.7.2.7
   Butyrate + ATP ⇌ ADP + Butanoylphosphate  (cytosol)
   Genes: cdf:CD630_23790 or cdf:CD630_01130 or cdf:CD630_24260

3. Succinate-Semialdehyde:Nadp+ Oxidoreductase (Coa-Acylating) (rxn16140_c), EC 1.2.1.76
   NADPH + H+ + Succinyl-CoA ⇌ NADP + CoA + 4-Oxobutanoate  (cytosol)
   Genes: cdf:CD630_23420

4. 4-Hydroxybutanoate:NAD+ oxidoreductase (rxn38972_c), EC 1.1.1.61, 1.2.1.16
   4-Oxobutanoate + NADH + H+ ⇌ 4-Hydroxybutanoate + NAD  (cytosol)
   Genes: cdc:CD196_2181

5. RXN-8889 (rxn25216_c), EC 2.8.3.-
   Acetyl-CoA + 4-Hydroxybutanoate ⇌ 4-Hydroxybutyryl-CoA + Acetate  (cytosol)
   Genes: cdf:CD630_23390 or ctyk:CTK_C07660 or med:MELS_0437

6. Butanoyl-CoA:acetate CoA-transferase (rxn00875_c), EC 2.8.3.8
   Acetate + Butyryl-CoA ⇌ Acetyl-CoA + Butyrate  (cytosol)
   Genes: cdc:CD196_2518 or cdc:CD196_2519

7. Vinylacetyl-CoA delta3-delta2-isomerase (rxn02171_c), EC 5.3.3.3
   3-Butenoyl-CoA ⇌ Crotonyl-CoA  (cytosol)
   Genes: cdf:CD630_23410

Genes: cni:Calni_0776, ddf:DEFDS_1240, cdf:CD630_01120, cdf:CD630_07150, cdf:CD630_24250, cdf:CD630_23790, cdf:CD630_01130, cdf:CD630_24260, cdc:CD196_2181, cdf:CD630_23420, cdc:CD196_2518, cdc:CD196_2519, cdf:CD630_23410, cdf:CD630_23390, ctyk:CTK_C07660, med:MELS_0437